Pichia pastoris genome-scale metabolic model (pkocabas80/iPichia2): Exchange Reaction
Organism: Komagataella pastoris
1 reaction.

Boundary reactions, extracellular space, closed by default: lactose.